blankName (saracardoso/Metabolic_Models): Glycerolipid metabolism
Organism: Homo sapiens
74 reactions and 66 genes.

1. MAR00453, EC 1.1.1.1, 1.1.1.2, 1.1.1.21, 1.1.1.72
   glyceraldehyde + H+ + NADPH => glycerol + NADP+  (cytosol)
   Genes: AKR1B1 or AKR1A1 or ADH6 or ADH1A or ADH7 or ADH1B or ADH5 or AKR1B10 or ADH4 or ADH1C
   Evidence: PMID 11716357, 6753936, 6815419, 8916913, 9693960 Closed in the default model.

2. MAR00456, EC 1.2.1.3
   glyceraldehyde + H2O + NAD+ => glycerate + 2 H+ + NADH  (cytosol)
   Genes: ALDH3A2 or ALDH2 or ALDH1B1 or ALDH9A1 or ALDH7A1
   Evidence: PMID 12705826, 170276, 6189823, 6285247, 8155713 Closed in the default model.

3. MAR00458, EC 1.1.1.1, 1.1.1.2, 1.1.1.21, 1.1.1.72
   glycerol + NADP+ => glyceraldehyde + H+ + NADPH  (mitochondria)
   Genes: AKR1B1 or AKR1A1 or ADH6 or ADH1A or ADH7 or ADH1B or ADH5 or AKR1B10 or ADH4 or ADH1C
   Evidence: PMID 11716357, 6753936, 6815419, 8916913, 9693960

4. MAR00459, EC 1.2.1.3
   glyceraldehyde + H2O + NAD+ => glycerate + 2 H+ + NADH  (mitochondria)
   Genes: ALDH3A2 or ALDH2 or ALDH1B1 or ALDH9A1 or ALDH7A1
   Evidence: PMID 12705826, 170276, 6189823, 6285247, 8155713

5. MAR00486, EC 2.3.1.15
   lauroyl-CoA + sn-glycerol-3-phosphate => 1-acylglycerol-3P-laur + CoA  (cytosol)
   Genes: GPAM or GPAT3 or GPAT4 or GPAT2
   Evidence: PMID 12573444, 17170135, 17389595

6. MAR00487, EC 2.3.1.15
   sn-glycerol-3-phosphate + tridecanoyl-CoA => 1-acylglycerol-3P-tridec + CoA  (cytosol)
   Genes: GPAM or GPAT3 or GPAT4 or GPAT2
   Evidence: PMID 12573444, 17170135, 17389595

7. MAR00488, EC 2.3.1.15
   myristoyl-CoA + sn-glycerol-3-phosphate => 1-acylglycerol-3P-myrist + CoA  (cytosol)
   Genes: GPAM or GPAT3 or GPAT4 or GPAT2
   Evidence: PMID 12573444, 17170135, 17389595

8. MAR00489, EC 2.3.1.15
   (9E)-tetradecenoyl-CoA + sn-glycerol-3-phosphate => 1-acylglycerol-3P-9-tetrade + CoA  (cytosol)
   Genes: GPAM or GPAT3 or GPAT4 or GPAT2
   Evidence: PMID 12573444, 17170135, 17389595

9. MAR00490, EC 2.3.1.15
   (7Z)-tetradecenoyl-CoA + sn-glycerol-3-phosphate => 1-acylglycerol-3P-7-tetrade + CoA  (cytosol)
   Genes: GPAM or GPAT3 or GPAT4 or GPAT2
   Evidence: PMID 12573444, 17170135, 17389595

10. MAR00491, EC 2.3.1.15
   5-tetradecenoyl-CoA + sn-glycerol-3-phosphate => 1-acylglycerol-3P-5-tetrade + CoA  (cytosol)
   Genes: GPAM or GPAT3 or GPAT4 or GPAT2
   Evidence: PMID 12573444, 17170135, 17389595

11. MAR00492, EC 2.3.1.15
   pentadecanoyl-CoA + sn-glycerol-3-phosphate => 1-acylglycerol-3P-pentade + CoA  (cytosol)
   Genes: GPAM or GPAT3 or GPAT4 or GPAT2
   Evidence: PMID 12573444, 17170135, 17389595

12. MAR00493, EC 2.3.1.15
   palmitoyl-CoA + sn-glycerol-3-phosphate => 1-acylglycerol-3P-palm + CoA  (cytosol)
   Genes: GPAM or GPAT3 or GPAT4 or GPAT2
   Evidence: PMID 12573444, 17170135, 17389595

13. MAR00494, EC 2.3.1.15
   palmitoleoyl-CoA + sn-glycerol-3-phosphate => 1-acylglycerol-3P-palmn + CoA  (cytosol)
   Genes: GPAM or GPAT3 or GPAT4 or GPAT2
   Evidence: PMID 12573444, 17170135, 17389595 Closed in the default model.

14. MAR00495, EC 2.3.1.15
   7-hexadecenoyl-CoA + sn-glycerol-3-phosphate => 1-acylglycerol-3P-7-hexade + CoA  (cytosol)
   Genes: GPAM or GPAT3 or GPAT4 or GPAT2
   Evidence: PMID 12573444, 17170135, 17389595

15. MAR00496, EC 2.3.1.15
   heptadecanoyl-CoA + sn-glycerol-3-phosphate => 1-acylglycerol-3P-heptade + CoA  (cytosol)
   Genes: GPAM or GPAT3 or GPAT4 or GPAT2
   Evidence: PMID 12573444, 17170135, 17389595

16. MAR00497, EC 2.3.1.15
   (10Z)-heptadecenoyl-CoA + sn-glycerol-3-phosphate => 1-acylglycerol-3P-10-heptade + CoA  (cytosol)
   Genes: GPAM or GPAT3 or GPAT4 or GPAT2
   Evidence: PMID 12573444, 17170135, 17389595

17. MAR00498, EC 2.3.1.15
   9-heptadecenoyl-CoA + sn-glycerol-3-phosphate => 1-acylglycerol-3P-9-heptade + CoA  (cytosol)
   Genes: GPAM or GPAT3 or GPAT4 or GPAT2
   Evidence: PMID 12573444, 17170135, 17389595

18. MAR00499, EC 2.3.1.15
   sn-glycerol-3-phosphate + stearoyl-CoA => 1-acylglycerol-3P-stea + CoA  (cytosol)
   Genes: GPAM or GPAT3 or GPAT4 or GPAT2
   Evidence: PMID 12573444, 17170135, 17389595

19. MAR00500, EC 2.3.1.15
   (13Z)-octadecenoyl-CoA + sn-glycerol-3-phosphate => 1-acylglycerol-3P-13-octade + CoA  (cytosol)
   Genes: GPAM or GPAT3 or GPAT4 or GPAT2
   Evidence: PMID 12573444, 17170135, 17389595

20. MAR00501, EC 2.3.1.15
   cis-vaccenoyl-CoA + sn-glycerol-3-phosphate => 1-acylglycerol-3P-cis-vac + CoA  (cytosol)
   Genes: GPAM or GPAT3 or GPAT4 or GPAT2
   Evidence: PMID 12573444, 17170135, 17389595

21. MAR00502, EC 2.3.1.15
   oleoyl-CoA + sn-glycerol-3-phosphate => 1-acylglycerol-3P-ol + CoA  (cytosol)
   Genes: GPAM or GPAT3 or GPAT4 or GPAT2
   Evidence: PMID 12573444, 17170135, 17389595

22. MAR00503, EC 2.3.1.15
   (9E)-octadecenoyl-CoA + sn-glycerol-3-phosphate => 1-acylglycerol-3P-9-octade + CoA  (cytosol)
   Genes: GPAM or GPAT3 or GPAT4 or GPAT2
   Evidence: PMID 12573444, 17170135, 17389595

23. MAR00504, EC 2.3.1.15
   (7Z)-octadecenoyl-CoA + sn-glycerol-3-phosphate => 1-acylglycerol-3P-7-octade + CoA  (cytosol)
   Genes: GPAM or GPAT3 or GPAT4 or GPAT2
   Evidence: PMID 12573444, 17170135, 17389595

24. MAR00505, EC 2.3.1.15
   (6Z,9Z)-octadecadienoyl-CoA + sn-glycerol-3-phosphate => 1-acylglycerol-3P-6,9-octa + CoA  (cytosol)
   Genes: GPAM or GPAT3 or GPAT4 or GPAT2
   Evidence: PMID 12573444, 17170135, 17389595

25. MAR00506, EC 2.3.1.15
   nonadecanoyl-CoA + sn-glycerol-3-phosphate => 1-acylglycerol-3P-nanode + CoA  (cytosol)
   Genes: GPAM or GPAT3 or GPAT4 or GPAT2

26. MAR00507, EC 2.3.1.15
   eicosanoyl-CoA + sn-glycerol-3-phosphate => 1-acylglycerol-3P-eico + CoA  (cytosol)
   Genes: GPAM or GPAT3 or GPAT4 or GPAT2
   Evidence: PMID 12573444, 17170135, 17389595

27. MAR00508, EC 2.3.1.15
   (13Z)-eicosenoyl-CoA + sn-glycerol-3-phosphate => 1-acylglycerol-3P-13-eicose + CoA  (cytosol)
   Genes: GPAM or GPAT3 or GPAT4 or GPAT2
   Evidence: PMID 12573444, 17170135, 17389595

28. MAR00509, EC 2.3.1.15
   (11Z)-eicosenoyl-CoA + sn-glycerol-3-phosphate => 1-acylglycerol-3P-11-eico + CoA  (cytosol)
   Genes: GPAM or GPAT3 or GPAT4 or GPAT2
   Evidence: PMID 12573444, 17170135, 17389595

29. MAR00510, EC 2.3.1.15
   9-eicosenoyl-CoA + sn-glycerol-3-phosphate => 1-acylglycerol-3P-9-eicose + CoA  (cytosol)
   Genes: GPAM or GPAT3 or GPAT4 or GPAT2
   Evidence: PMID 12573444, 17170135, 17389595

30. MAR00511, EC 2.3.1.15
   (8Z,11Z)-eicosadienoyl-CoA + sn-glycerol-3-phosphate => 1-acylglycerol-3P-8,11-eico + CoA  (cytosol)
   Genes: GPAM or GPAT3 or GPAT4 or GPAT2
   Evidence: PMID 12573444, 17170135, 17389595

31. MAR00512, EC 2.3.1.15
   (5Z,8Z,11Z)-eicosatrienoyl-CoA + sn-glycerol-3-phosphate => 1-acylglycerol-3P-5,8,11-eico + CoA  (cytosol)
   Genes: GPAM or GPAT3 or GPAT4 or GPAT2
   Evidence: PMID 12573444, 17170135, 17389595

32. MAR00513, EC 2.3.1.15
   heneicosanoyl-CoA + sn-glycerol-3-phosphate => 1-acylglycerol-3P-heneico + CoA  (cytosol)
   Genes: GPAM or GPAT3 or GPAT4 or GPAT2

33. MAR00514, EC 2.3.1.15
   docosanoyl-CoA + sn-glycerol-3-phosphate => 1-acylglycerol-3P-docosa + CoA  (cytosol)
   Genes: GPAM or GPAT3 or GPAT4 or GPAT2
   Evidence: PMID 12573444, 17170135, 17389595

34. MAR00515, EC 2.3.1.15
   (13Z)-docosenoyl-CoA + sn-glycerol-3-phosphate => 1-acylglycerol-3P-13-docose + CoA  (cytosol)
   Genes: GPAM or GPAT3 or GPAT4 or GPAT2
   Evidence: PMID 12573444, 17170135, 17389595

35. MAR00516, EC 2.3.1.15
   (11Z)-docosenoyl-CoA + sn-glycerol-3-phosphate => 1-acylglycerol-3P-11-docose + CoA  (cytosol)
   Genes: GPAM or GPAT3 or GPAT4 or GPAT2
   Evidence: PMID 12573444, 17170135, 17389595

36. MAR00517, EC 2.3.1.15
   sn-glycerol-3-phosphate + tricosanoyl-CoA => 1-acylglycerol-3P-trico + CoA  (cytosol)
   Genes: GPAM or GPAT3 or GPAT4 or GPAT2
   Evidence: PMID 12573444, 17170135, 17389595

37. MAR00518, EC 2.3.1.15
   sn-glycerol-3-phosphate + tetracosanoyl-CoA => 1-acylglycerol-3P-tetraco + CoA  (cytosol)
   Genes: GPAM or GPAT3 or GPAT4 or GPAT2
   Evidence: PMID 12573444, 17170135, 17389595

38. MAR00519, EC 2.3.1.15
   (15Z)-tetracosenoyl-CoA + sn-glycerol-3-phosphate => 1-acylglycerol-3P-15-tetra + CoA  (cytosol)
   Genes: GPAM or GPAT3 or GPAT4 or GPAT2
   Evidence: PMID 12573444, 17170135, 17389595

39. MAR00520, EC 2.3.1.15
   hexacosanoyl-CoA + sn-glycerol-3-phosphate => 1-acylglycerol-3P-hexacosa + CoA  (cytosol)
   Genes: GPAM or GPAT3 or GPAT4 or GPAT2
   Evidence: PMID 12573444, 17170135, 17389595

40. MAR00521, EC 2.3.1.15
   hexacosenoyl-CoA + sn-glycerol-3-phosphate => 1-acylglycerol-3P-hexecose + CoA  (cytosol)
   Genes: GPAM or GPAT3 or GPAT4 or GPAT2
   Evidence: PMID 12573444, 17170135, 17389595

41. MAR00522, EC 2.3.1.15
   linolenoyl-CoA + sn-glycerol-3-phosphate => 1-acylglycerol-3P-linolen + CoA  (cytosol)
   Genes: GPAM or GPAT3 or GPAT4 or GPAT2
   Evidence: PMID 12573444, 17170135, 17389595

42. MAR00523, EC 2.3.1.15
   (6Z,9Z,12Z,15Z)-octadecatetraenoyl-CoA + sn-glycerol-3-phosphate => 1-acylglycerol-3P-6,9,12,15-octa + CoA  (cytosol)
   Genes: GPAM or GPAT3 or GPAT4 or GPAT2
   Evidence: PMID 12573444, 17170135, 17389595

43. MAR00524, EC 2.3.1.15
   (8Z,11Z,14Z,17Z)-eicosatetraenoyl-CoA + sn-glycerol-3-phosphate => 1-acylglycerol-3P-8,11,14,17-eico + CoA  (cytosol)
   Genes: GPAM or GPAT3 or GPAT4 or GPAT2
   Evidence: PMID 12573444, 17170135, 17389595

44. MAR00525, EC 2.3.1.15
   (5Z,8Z,11Z,14Z,17Z)-eicosapentaenoyl-CoA + sn-glycerol-3-phosphate => 1-acylglycerol-3P-5,8,11,14,17-eico + CoA  (cytosol)
   Genes: GPAM or GPAT3 or GPAT4 or GPAT2
   Evidence: PMID 12573444, 17170135, 17389595

45. MAR00526, EC 2.3.1.15
   (7Z,10Z,13Z,16Z,19Z)-docosapentaenoyl-CoA + sn-glycerol-3-phosphate => 1-acylglycerol-3P-7,10,13,16,19-docosa + CoA  (cytosol)
   Genes: GPAM or GPAT3 or GPAT4 or GPAT2
   Evidence: PMID 12573444, 17170135, 17389595

46. MAR00527, EC 2.3.1.15
   (9Z,12Z,15Z,18Z,21Z)-tetracosapentaenoyl-CoA + sn-glycerol-3-phosphate => 1-acylglycerol-3P-9,12,15,18,21-tetra + CoA  (cytosol)
   Genes: GPAM or GPAT3 or GPAT4 or GPAT2
   Evidence: PMID 12573444, 17170135, 17389595

47. MAR00528, EC 2.3.1.15
   (6Z,9Z,12Z,15Z,18Z,21Z)-tetracosahexaenoyl-CoA + sn-glycerol-3-phosphate => 1-acylglycerol-3P-6,9,12,15,18,21-tetra + CoA  (cytosol)
   Genes: GPAM or GPAT3 or GPAT4 or GPAT2
   Evidence: PMID 12573444, 17170135, 17389595

48. MAR00529, EC 2.3.1.15
   (4Z,7Z,10Z,13Z,16Z,19Z)-docosahexaenoyl-CoA + sn-glycerol-3-phosphate => 1-acylglycerol-3P-4,7,10,13,16,19-doco + CoA  (cytosol)
   Genes: GPAM or GPAT3 or GPAT4 or GPAT2
   Evidence: PMID 12573444, 17170135, 17389595

49. MAR00530, EC 2.3.1.15
   (11Z,14Z,17Z)-eicosatrienoyl-CoA + sn-glycerol-3-phosphate => 1-acylglycerol-3P-11,14,17-eico + CoA  (cytosol)
   Genes: GPAM or GPAT3 or GPAT4 or GPAT2
   Evidence: PMID 12573444, 17170135, 17389595

50. MAR00531, EC 2.3.1.15
   13,16,19-docosatrienoyl-CoA + sn-glycerol-3-phosphate => 1-acylglycerol-3P-13,16,19-doco + CoA  (cytosol)
   Genes: GPAM or GPAT3 or GPAT4 or GPAT2
   Evidence: PMID 12573444, 17170135, 17389595

51. MAR00532, EC 2.3.1.15
   10,13,16,19-docosatetraenoyl-CoA + sn-glycerol-3-phosphate => 1-acylglycerol-3P-10,13,16,19-doco + CoA  (cytosol)
   Genes: GPAM or GPAT3 or GPAT4 or GPAT2
   Evidence: PMID 12573444, 17170135, 17389595

52. MAR00533, EC 2.3.1.15
   12,15,18,21-tetracosatetraenoyl-CoA + sn-glycerol-3-phosphate => 1-acylglycerol-3P-12,15,18,21-tetra + CoA  (cytosol)
   Genes: GPAM or GPAT3 or GPAT4 or GPAT2
   Evidence: PMID 12573444, 17170135, 17389595

53. MAR00534, EC 2.3.1.15
   linoleoyl-CoA + sn-glycerol-3-phosphate => 1-acylglycerol-3P-lin + CoA  (cytosol)
   Genes: GPAM or GPAT3 or GPAT4 or GPAT2
   Evidence: PMID 12573444, 17170135, 17389595

54. MAR00535, EC 2.3.1.15
   gamma-linolenoyl-CoA + sn-glycerol-3-phosphate => 1-acylglycerol-3P-gamma-lin + CoA  (cytosol)
   Genes: GPAM or GPAT3 or GPAT4 or GPAT2
   Evidence: PMID 12573444, 17170135, 17389595

55. MAR00536, EC 2.3.1.15
   dihomo-gamma-linolenoyl-CoA + sn-glycerol-3-phosphate => 1-acylglycerol-3P-dihomo-gamma + CoA  (cytosol)
   Genes: GPAM or GPAT3 or GPAT4 or GPAT2
   Evidence: PMID 12573444, 17170135, 17389595

56. MAR00537, EC 2.3.1.15
   arachidonyl-CoA + sn-glycerol-3-phosphate => 1-acylglycerol-3P-arach + CoA  (cytosol)
   Genes: GPAM or GPAT3 or GPAT4 or GPAT2
   Evidence: PMID 12573444, 17170135, 17389595

57. MAR00538, EC 2.3.1.15
   (7Z,10Z,13Z,16Z)-docosatetraenoyl-CoA + sn-glycerol-3-phosphate => 1-acylglycerol-3P-7,10,13,16-docosa + CoA  (cytosol)
   Genes: GPAM or GPAT3 or GPAT4 or GPAT2
   Evidence: PMID 12573444, 17170135, 17389595

58. MAR00539, EC 2.3.1.15
   (9Z,12Z,15Z,18Z)-tetracosatetraenoyl-CoA + sn-glycerol-3-phosphate => 1-acylglycerol-3P-9,12,15,18-tetraco + CoA  (cytosol)
   Genes: GPAM or GPAT3 or GPAT4 or GPAT2
   Evidence: PMID 12573444, 17170135, 17389595

59. MAR00540, EC 2.3.1.15
   (6Z,9Z,12Z,15Z,18Z)-tetracosapentaenoyl-CoA + sn-glycerol-3-phosphate => 1-acylglycerol-3P-6,9,12,15,18-tetraco + CoA  (cytosol)
   Genes: GPAM or GPAT3 or GPAT4 or GPAT2
   Evidence: PMID 12573444, 17170135, 17389595

60. MAR00541, EC 2.3.1.15
   (4Z,7Z,10Z,13Z,16Z)-docosapentaenoyl-CoA + sn-glycerol-3-phosphate => 1-acylglycerol-3P-4,7,10,13,16-docosa + CoA  (cytosol)
   Genes: GPAM or GPAT3 or GPAT4 or GPAT2
   Evidence: PMID 12573444, 17170135, 17389595

61. MAR00542, EC 2.3.1.15
   (11Z,14Z)-eicosadienoyl-CoA + sn-glycerol-3-phosphate => 1-acylglycerol-3P-11,14-eicosa + CoA  (cytosol)
   Genes: GPAM or GPAT3 or GPAT4 or GPAT2
   Evidence: PMID 12573444, 17170135, 17389595

62. MAR00543, EC 2.3.1.15
   (13Z,16Z)-docosadienoyl-CoA + sn-glycerol-3-phosphate => 1-acylglycerol-3P-13,16-docosa + CoA  (cytosol)
   Genes: GPAM or GPAT3 or GPAT4 or GPAT2
   Evidence: PMID 12573444, 17170135, 17389595

63. MAR00544, EC 2.3.1.15
   10,13,16-docosatrienoyl-CoA + sn-glycerol-3-phosphate => 1-acylglycerol-3P-10,13,16-docosa + CoA  (cytosol)
   Genes: GPAM or GPAT3 or GPAT4 or GPAT2
   Evidence: PMID 12573444, 17170135, 17389595

64. MAR00673, EC 2.7.1.94
   1-acylglycerol-LD-TG1 pool + ATP => ADP + H+ + 1-acylglycerol-3P pool  (cytosol)
   Genes: AGK

65. MAR00588, EC 2.3.1.51
   1-acylglycerol-3P pool + acyl-CoA pool => CoA + phosphatidate-LD-TAG pool  (cytosol)
   Genes: ABHD5 or AGPAT4 or MBOAT2 or AGPAT5 or AGPAT3 or AGPAT2 or MBOAT1 or LCLAT1 or AGPAT1
   Evidence: PMID 16620771

66. MAR00596, EC 3.1.3.4
   H2O + phosphatidate-LD-TAG pool => 1,2-diacylglycerol-LD-TAG pool + Pi  (cytosol)
   Genes: PLPP1 or LPIN2 or PLPPR2 or PLPPR4 or PLPPR3 or LPIN3 or LPIN1 or PLPP2 or PLPP5 or PLPP3 or PLPP4
   Evidence: PMID 15258914, 8403799 Closed in the default model.

67. MAR00674, EC 2.7.1.94
   1-acylglycerol-LD-PC pool + ATP => ADP + H+ + 1-acylglycerol-3P pool  (cytosol)
   Genes: AGK

68. MAR00675, EC 2.7.1.94
   1-acylglycerol-LD-PE pool + ATP => ADP + H+ + 1-acylglycerol-3P pool  (cytosol)
   Genes: AGK

69. MAR00676, EC 2.7.1.94
   1-acylglycerol-LD-PS pool + ATP => ADP + H+ + 1-acylglycerol-3P pool  (cytosol)
   Genes: AGK

70. MAR00677, EC 2.7.1.94
   1-acylglycerol-LD-PI pool + ATP => ADP + H+ + 1-acylglycerol-3P pool  (cytosol)
   Genes: AGK

71. MAR00678, EC 2.7.1.94
   1-acylglycerol-LD-SM pool + ATP => ADP + H+ + 1-acylglycerol-3P pool  (cytosol)
   Genes: AGK

72. MAR04296, EC 4.2.3.2
   ethanolamine-phosphate + H2O => acetaldehyde + H+ + NH3 + Pi  (cytosol)
   Genes: ETNPPL
   Evidence: PMID 5498429 Closed in the default model.

73. MAR04390, EC 3.1.3.1
   DHAP + H2O => glycerone + Pi  (extracellular)
   Genes: ALPL or ALPP or ALPG or ALPI
   Evidence: PMID 1730777, 3042787 Closed in the default model.

74. MAR05254, EC 3.1.1.4
   H2O + PC-LD pool => 2-lysolecithin pool + H+ + fatty acid pool  (lysosome)
   Genes: PLA2G10 or PLA2G3 or PLA2G4C or PLA2G4A or PLA2G2D or PLA2G12A or PLA2G5 or PLA2G12B or PLA2G2F or PLA2G4D or PLB1 or PLA2G4F or JMJD7-PLA2G4B or PLA2G1B or PLAAT3 or PLA2G6 or PLA2G2C or PLA2G4E or PLA2G2A or PLA2G2E or PLA2G4B
   Evidence: PMID 11275266, 14744027, 7356635 Closed in the default model.